Cardiolipin Biosynthesis CL(i-14:0/a-13:0/i-21:0/i-13:0)[rac] (SMP0590041)

Organism: Rattus norvegicus
Category: Metabolite Pathway / Metabolic
Propagated by homology from SMP0358968

Summary:
Cardiolipin (CL) is an important component of the inner mitochondrial membrane where it constitutes about 20% of the total lipid composition. It is essential for the optimal function of numerous enzymes that are involved in mitochondrial energy metabolism (Wikipedia). Cardiolipin biosynthesis occurs mainly in the mitochondria, but there also exists an alternative synthesis route for CDP-diacylglycerol that takes place in the endoplasmic reticulum. This second route may supplement this pathway. All membrane-localized enzymes are coloured dark green in the image. First, dihydroxyacetone phosphate (or glycerone phosphate) from glycolysis is used by the cytosolic enzyme glycerol-3-phosphate dehydrogenase [NAD(+)] to synthesize sn-glycerol 3-phosphate. Second, the mitochondrial outer membrane enzyme glycerol-3-phosphate acyltransferase esterifies an acyl-group to the sn-1 position of sn-glycerol 3-phosphate to form 1-acyl-sn-glycerol 3-phosphate (lysophosphatidic acid or LPA). Third, the enzyme 1-acyl-sn-glycerol-3-phosphate acyltransferase converts LPA into phosphatidic acid (PA or 1,2-diacyl-sn-glycerol 3-phosphate) by esterifying an acyl-group to the sn-2 position of the glycerol backbone. PA is then transferred to the inner mitochondrial membrane to continue cardiolipin synthesis. Fourth, magnesium-dependent phosphatidate cytidylyltransferase catalyzes the conversion of PA into CDP-diacylglycerol. Fifth, CDP-diacylglycerol--glycerol-3-phosphate 3-phosphatidyltransferase synthesizes phosphatidylglycerophosphate (PGP). Sixth, phosphatidylglycerophosphatase and protein-tyrosine phosphatase dephosphorylates PGP to form phosphatidylglycerol (PG). Last, cardiolipin synthase catalyzes the synthesis of cardiolipin by transferring a phosphatidyl group from a second CDP-diacylglycerol to PG. It requires a divalent metal cation cofactor.

References:
PMID 15057822, PMID 22673903, PMID 15489334, PMID 15632090